Organism: Rattus norvegicus
Category: Metabolic

## Summary
A triglyceride (TG, triacylglycerol, TAG, or triacylglyceride) is an ester derived from glycerol and three fatty acids. Triglycerides are the main constituents of body fat in humans and other animals, as well as vegetable fat. They are also present in the blood to enable the bidirectional transference of adipose fat and blood glucose from the liver, and are a major component of human skin oils (Wikipedia). De novo biosynthesis of triglycerides is also known as the phosphatidic acid pathway, and it is mainly associated with the liver and adipose tissue. All membrane-localized enzymes are coloured dark green in the image. First, dihydroxyacetone phosphate (or glycerone phosphate) from glycolysis is used by the cytosolic enzyme glycerol-3-phosphate dehydrogenase [NAD(+)] to synthesize sn-glycerol 3-phosphate. Second, the mitochondrial outer membrane enzyme glycerol-3-phosphate acyltransferase esterifies an acyl-group to the sn-1 position of sn-glycerol 3-phosphate to form 1-acyl-sn-glycerol 3-phosphate (lysophosphatidic acid or LPA). The next three steps are localized to the endoplasmic reticulum membrane. The enzyme 1-acyl-sn-glycerol-3-phosphate acyltransferase converts LPA into phosphatidic acid (1,2-diacyl-sn-glycerol 3-phosphate) by esterifying an acyl-group to the sn-2 position of the glycerol backbone. Next, magnesium-dependent phosphatidate phosphatase catalyzes the conversion of phosphatidic acid into diacylglycerol. Last, the enzyme diacylglycerol O-acyltransferase synthesizes triacylglycerol from diacylglycerol and a fatty acyl-CoA.

## Reactions
1. NADH + Dihydroxyacetone phosphate + Hydrogen Ion => NAD + Glycerol 3-phosphate; catalyst: Glycerol-3-phosphate dehydrogenase [NAD(+)], cytoplasmic (Gpd1l)
2. Myristoleoyl-CoA + Glycerol 3-phosphate => Coenzyme A + LPA(14:1(9Z)/0:0); catalyst: Glycerol-3-phosphate acyltransferase 2, mitochondrial (Gpat2)
3. Transport: LPA(14:1(9Z)/0:0) [Mitochondrial Outer Membrane] => LPA(14:1(9Z)/0:0) [Endoplasmic Reticulum Membrane]
4. gamma-Linolenoyl-CoA + LPA(14:1(9Z)/0:0) => Coenzyme A + PA(14:1(9Z)/18:3(6Z,9Z,12Z)); catalyst: 1-acylglycerol-3-phosphate O-acyltransferase 1
5. Water + PA(14:1(9Z)/18:3(6Z,9Z,12Z)) => DG(14:1(9Z)/18:3(6Z,9Z,12Z)/0:0) + Phosphate; catalyst: Lipin 2
6. DG(14:1(9Z)/18:3(6Z,9Z,12Z)/0:0) + Arachidonyl-CoA => Coenzyme A + TG(14:1(9Z)/18:3(6Z,9Z,12Z)/20:4(5Z,8Z,11Z,14Z)); catalyst: Diacylglycerol O-acyltransferase (Dgat1)

## Linked pathways
Glycolysis via Dihydroxyacetone phosphate

## Proteins
Glycerol-3-phosphate dehydrogenase [NAD(+)] (Gpd1l, D3ZAP9); Glycerol-3-phosphate acyltransferase 2, mitochondrial (Gpat2, D3ZI76); 1-acylglycerol-3-phosphate O-acyltransferase 1; Lipin 2; Diacylglycerol O-acyltransferase 1 (Dgat1, Q9ERM3)

## Metabolites
Arachidonyl-CoA; Coenzyme A; DG(14:1(9Z)/18:3(6Z,9Z,12Z)/0:0); Dihydroxyacetone phosphate; Glycerol 3-phosphate; Hydrogen Ion; LPA(14:1(9Z)/0:0); Myristoleoyl-CoA; NAD; NADH; PA(14:1(9Z)/18:3(6Z,9Z,12Z)); Phosphate; TG(14:1(9Z)/18:3(6Z,9Z,12Z)/20:4(5Z,8Z,11Z,14Z)); Water; gamma-Linolenoyl-CoA

Pathway: De Novo Triacylglycerol Biosynthesis TG(14:1(9Z)/18:3(6Z,9Z,12Z)/20:4(5Z,8Z,11Z,14Z)) (SMP0088554, PW089573)